Propanoate metabolism in Actinomyces dentalis DSM 19115
Subsystem of 1120941.3 (emmamglass/ProbioticsAndWomensHealth), a genome-scale metabolic model of Actinomyces dentalis DSM 19115. It holds 5 reactions and 6 genes.
The model file names no subsystems; reactions are grouped by the subsystem or pathway that their identifiers have in BiGG, VMH, KEGG or MetaCyc, so a group may be only a fragment of its pathway.
The model names genes by KEGG entries, such as acq:AM609_02295. These are probably homologs, not this organism's own genes.

1. ATP:propanoate phosphotransferase (rxn28091_c), EC 2.7.2.1, 2.7.2.15
   Propionate + ATP <=> Propionyl phosphate + ADP  (cytosol)
   Genes: acq:AM609_02295

2. PTAALT-RXN (rxn28107_c), EC 2.3.1.-, 2.3.1.222, 2.3.1.8
   Phosphate + Propionyl-CoA <=> CoA + Propionyl phosphate  (cytosol)
   Genes: acq:AM609_02300

3. 2-Hydroxybutyrate:NAD+ oxidoreductase (rxn00741_c), EC 1.1.1.27
   2-Hydroxybutyrate + NAD <=> 2-Oxobutyrate + NADH + H+  (cytosol)
   Genes: acq:AM609_04550

4. 2-Oxobutanoate formate lyase (rxn35425_c), EC 2.3.1.-, 2.3.1.54
   CoA + 2-Oxobutyrate <=> Formate + Propionyl-CoA  (cytosol)
   Genes: acq:AM609_07260 or acq:AM609_07265

5. Propane-1,2-diol:NAD+ oxidoreductase (rxn01615_c), EC 1.1.1.77
   1,2-Propanediol + NAD <=> NADH + H+ + L-Lactaldehyde  (cytosol)
   Genes: paus:NCTC13651_02019